One subsystem of bin23.fa_assembly.RAST.mdl (vicru93/Community-scale-metabolic-modelling-in-AD), a genome-scale metabolic model of an organism or community that the file does not name: 10 reactions and 20 genes.
The model file names no subsystems; reactions are grouped by the subsystem or pathway that their identifiers have in BiGG, VMH, KEGG or MetaCyc, so a group may be only a fragment of its pathway.

- Acetyl-CoA + L-Serine -> CoA + O-Acetyl-L-serine in the cytosol. acetyl-CoA:L-serine O-acetyltransferase (EC 2.3.1.30), encoded by bin23.fa_assembly.RAST.CDS.1709_mRNA and bin23.fa_assembly.RAST.CDS.1233_mRNA and bin23.fa_assembly.RAST.CDS.1709 and bin23.fa_assembly.RAST.CDS.1233. Rhea 24563; KEGG R00586; MetaNetX MNXR104275.
- H2S + O-Acetyl-L-serine -> Acetate + L-Cysteine in the cytosol. O3-acetyl-L-serine:hydrogen-sulfide 2-amino-2-carboxyethyltransferase (EC 2.5.1.47, 2.5.1.65), encoded by bin23.fa_assembly.RAST.CDS.1234_mRNA and bin23.fa_assembly.RAST.CDS.1467 and bin23.fa_assembly.RAST.CDS.1467_mRNA and bin23.fa_assembly.RAST.CDS.1234. Rhea 14832; KEGG R00897; MetaNetX MNXR97007.
- 2-Oxoglutarate + L-Cysteine <-> L-Glutamate + Mercaptopyruvate in the cytosol. L-Cysteine:2-oxoglutarate aminotransferase (EC 2.6.1.1, 2.6.1.3), encoded by bin23.fa_assembly.RAST.CDS.2255_mRNA and bin23.fa_assembly.RAST.CDS.2255. Rhea 17444; KEGG R00895; MetaNetX MNXR96990.
- 2-Oxoglutarate + L-Cysteate <-> L-Glutamate + 3-Sulfopyruvate in the cytosol. L-Cysteate:2-oxoglutarate aminotransferase (EC 2.6.1.1), encoded by bin23.fa_assembly.RAST.CDS.2255_mRNA and bin23.fa_assembly.RAST.CDS.2255. KEGG R02433; MetaNetX MNXR95161.
- Phosphate + 5-Methylthioadenosine <-> Adenine + methylthioribose-1-phosphate in the cytosol. S-methyl-5'-thioadenosine:phosphate S-methyl-5-thio-alpha-D-ribosyl-transferase (EC 2.4.2.28), encoded by bin23.fa_assembly.RAST.CDS.1124_mRNA and bin23.fa_assembly.RAST.CDS.1124. Rhea 11853, 11855; KEGG R01402; MetaNetX MNXR101745.
- H2O + S-Adenosyl-homocysteine -> Homocysteine + Adenosine in the cytosol. S-Adenosyl-L-homocysteine hydrolase (EC 3.3.1.1), encoded by bin23.fa_assembly.RAST.CDS.2036 and bin23.fa_assembly.RAST.CDS.2036_mRNA. Rhea 21711; KEGG R00192; MetaNetX MNXR138021, MNXR95492.
- Homocysteine + 5-Methyltetrahydrofolate <-> L-Methionine + Tetrahydrofolate in the cytosol. 5-Methyltetrahydrofolate:L-homocysteine S-methyltransferase (EC 2.1.1.13), encoded by bin23.fa_assembly.RAST.CDS.2191_mRNA and bin23.fa_assembly.RAST.CDS.2191. Rhea 11173, 11175; KEGG R00946; MetaNetX MNXR139019, MNXR141853.
- H2O + ATP + L-Methionine -> Phosphate + PPi + S-Adenosyl-L-methionine + H+ in the cytosol. ATP:L-methionine S-adenosyltransferase (EC 2.5.1.6), encoded by bin23.fa_assembly.RAST.CDS.1808_mRNA and bin23.fa_assembly.RAST.CDS.1808. Rhea 21081, 21083; KEGG R00177; MetaNetX MNXR101407.
- H2O + L-Methionine + trdox <-> L-Methionine S-oxide + trdrd in the cytosol. L-methionine:oxidized-thioredoxin S-oxidoreductase (EC 1.8.4.14, 1.8.4.13), encoded by bin23.fa_assembly.RAST.CDS.1016 and bin23.fa_assembly.RAST.CDS.1016_mRNA. KEGG R02025; MetaNetX MNXR101484.
- H2O + 5-Methylthioadenosine -> 5-Methylthio-D-ribose + Adenine in the cytosol. Methylthioadenosine methylthioribohydrolase (EC 3.2.2.9, 3.2.2.16), no gene assigned. Rhea 13618, 13620; KEGG R01401; MetaNetX MNXR138642, MNXR101744.

Subsystem: Cysteine and methionine metabolism